One subsystem of halo_metacyc_kegg (Halo-GEM), a genome-scale metabolic model of an organism that the file does not name: 4 reactions and 5 genes.

- NAD+ + H2O → AMP + beta-nicotinamide D-ribonucleotide + 2 H+ in the system. NAD pyrophosphatase;NADH pyrophosphatase (EC 3.6.1.22), encoded by TD01GL001773 or TD01GL002219.
- beta-nicotinamide D-ribonucleotide + H2O → ammonium + beta-nicotinate D-ribonucleotide in the system. NMN amidohydrolase (EC 3.5.1.42), encoded by TD01GL000737.
- ATP + beta-nicotinate D-ribonucleotide + H+ → nicotinate adenine dinucleotide + diphosphate in the system. nicotinamide mononucleotide adenylyltransferase;nicotinate mononucleotide adenylyltransferase;nicotinate nucleotide adenylyltransferase;nicotinate-mononucleotide adenylyltransferase (EC 2.7.7.18), encoded by TD01GL001560.
- ATP + nicotinate adenine dinucleotide + L-glutamine + H2O → AMP + L-glutamate + NAD+ + diphosphate + H+ in the system. glutamine-dependent NAD(+) synthetase;NAD+ synthetase, glutamine dependent;NAD synthetase (glutamine dependent);glutamine-dependent NAD synthase (EC 6.3.5.1), encoded by TD01GL003209.

Genes: TD01GL000737, TD01GL001560, TD01GL001773, TD01GL002219, TD01GL003209

Subsystem: NAD salvage pathway II (PNC IV cycle)